acMicro-1_SEED_model (celawson87/reverseEcology), a genome-scale metabolic model of an organism or community that the file does not name: subsystems with one or two reactions
The model file names no subsystems; reactions are grouped by the subsystem or pathway that their identifiers have in BiGG, VMH, KEGG or MetaCyc, so a group may be only a fragment of its pathway.

Thiamine metabolism
1. 1-Deoxy-D-xylulose-5-phosphate pyruvate-lyase (carboxylating), EC 2.2.1.7
   Glyceraldehyde3-phosphate + H+ + Pyruvate => 1-deoxy-D-xylulose5-phosphate + CO2  (cytosol_0)
   Genes: acMicro-1_CDS_1160
2. ATP:thiamin-phosphate phosphotransferase, EC 2.7.4.16
   Thiamine phosphate + ATP <=> ADP + TPP  (cytosol_0)
   Genes: acMicro-1_CDS_1082

pentose phosphate pathway (oxidative branch) I
1. D-Glucose-6-phosphate:NADP+ 1-oxoreductase, EC 1.1.1.49
   NADP + D-glucose-6-phosphate <=> H+ + 6-phospho-D-glucono-1-5-lactone + NADPH  (cytosol_0)
   Genes: acMicro-1_CDS_1158

beta-Alanine metabolism
1. L-Alanine:3-oxopropanoate aminotransferase, EC 2.6.1.18
   3-Oxopropanoate + L-Alanine <=> beta-Alanine + Pyruvate  (cytosol_0)
   Genes: acMicro-1_CDS_1273 or acMicro-1_CDS_1546

Phenylalanine metabolism
1. (S)-3-hydroxyacyl-CoA:NAD+ oxidoreductase, EC 1.1.1.35
   NAD + (3S)-3-Hydroxyadipyl-CoA <=> H+ + NADH + 3-Oxoadipyl-CoA  (cytosol_0)
   Genes: unknown gene and (acMicro-1_CDS_1159 or acMicro-1_CDS_1579)

Peptidoglycan biosynthesis
1. Undecaprenyl-diphospho-N-acetylmuramoyl-(N-acetylglucosamine)-, EC 6.3.1.2
   ATP + NH3 + Undecaprenyl-diphospho-N-acetylmuramoyl-(N-acetylglucosamine)-L-alanyl-gamma-D-glutamyl-L-lysyl-D-alanyl-D-alanine => H+ + Phosphate + Undecaprenyl-diphospho-N-acetylmuramoyl-(N-acetylglucosamine)-L-alanyl-D-isoglutaminyl-L-lysyl-D-alanyl-D-alanine + ADP  (cytosol_0)
   Genes: acMicro-1_CDS_1100 or acMicro-1_CDS_1098

Lysine biosynthesis
1. LL-2,6-Diaminoheptanedioate 2-epimerase, EC 5.1.1.7
   LL-2,6-Diaminopimelate <=> meso-2,6-Diaminopimelate  (cytosol_0)
   Genes: acMicro-1_CDS_1420
2. rxn03012, EC 3.5.99.-
   L-2-Amino-6-oxopimelate => H+ + H2O + tetrahydrodipicolinate  (cytosol_0)
   Genes: unknown gene

D-Alanine metabolism
1. L-Alanine racemase, EC 5.1.1.1
   L-Alanine <=> D-Alanine  (cytosol_0)
   Genes: acMicro-1_CDS_1471
2. D-AlanineD-Alanine ligase (ADP-forming), EC 6.3.2.4
   ATP + 2 D-Alanine => H+ + Phosphate + Ala-Ala + ADP  (cytosol_0)
   Genes: acMicro-1_CDS_905 or acMicro-1_CDS_233

Streptomycin biosynthesis
1. ATP:D-glucose 6-phosphotransferase, EC 2.7.1.1
   D-Glucose + ATP <=> D-glucose-6-phosphate + ADP  (cytosol_0)
   Genes: acMicro-1_CDS_968

Butanoate metabolism
1. Acetoacetate:CoA ligase (AMP-forming), EC 6.2.1.16
   H+ + ATP + Acetoacetate + CoA => AMP + PPi + Acetoacetyl-CoA  (cytosol_0)
   Genes: (acMicro-1_CDS_1468 or acMicro-1_CDS_967 or acMicro-1_CDS_1581) and unknown gene

Glutathione metabolism
1. membrane alanyl aminopeptidase, EC 3.4.13.3
   H2O + Cys-Gly <=> L-Cysteine + Glycine  (cytosol_0)
   Genes: acMicro-1_CDS_1667 or (acMicro-1_CDS_1450 or acMicro-1_CDS_1104)

Pyruvate metabolism
1. ATP:pyruvate,water phosphotransferase, EC 2.7.9.2
   ATP + Pyruvate + H2O => H+ + AMP + Phosphate + Phosphoenolpyruvate  (cytosol_0)
   Genes: acMicro-1_CDS_1072

Pentose and glucuronate interconversions
1. L-Arabitol:NADP+ 1-oxidoreductase, EC 1.1.1.21
   NADP + L-Lyxitol <=> H+ + L-Arabinose + NADPH  (cytosol_0)
   Genes: acMicro-1_CDS_1656
2. UTP:alpha-D-glucose-1-phosphate uridylyltransferase, EC 2.7.7.9
   Glucose-1-phosphate + UTP <=> UDP-glucose + PPi  (cytosol_0)
   Genes: acMicro-1_CDS_1383

Carbon fixation in photosynthetic organisms
1. D-Fructose 6-phosphate:D-glyceraldehyde-3-phosphate glycolaldehyde, EC 2.2.1.1
   Glyceraldehyde3-phosphate + D-fructose-6-phosphate <=> D-Erythrose4-phosphate + D-Xylulose5-phosphate  (cytosol_0)
   Genes: acMicro-1_CDS_1600

Porphyrin and chlorophyll metabolism
1. Heme O synthase, EC 2.5.1.-
   Heme + H2O + Farnesyldiphosphate <=> PPi + hemeO  (cytosol_0)
   Genes: acMicro-1_CDS_1601
2. Coproporphyrinogen:oxygen oxidoreductase(decarboxylating), EC 1.3.3.3
   2 H+ + CoproporphyrinogenIII + O2 <=> 2 H2O + 2 CO2 + ProtoporphyrinogenIX  (cytosol_0)
   Genes: acMicro-1_CDS_949

ATP biosynthesis
1. ATP synthase (four protons for one ATP), EC 3.6.3.14
   4 H+ [extracellular_0] + Phosphate [cytosol_0] + ADP [cytosol_0] <=> ATP [cytosol_0] + 3 H+ [cytosol_0] + H2O [cytosol_0]
   Genes: unknown genes and acMicro-1_CDS_1264 and unknown gene and acMicro-1_CDS_1267 and acMicro-1_CDS_1266 and acMicro-1_CDS_1265 and unknown gene and acMicro-1_CDS_1268

long-chain fatty acid activation
1. fatty-acid--CoA ligase (octadecanoate), EC 6.2.1.3
   ocdca + H+ + ATP + CoA => AMP + PPi + strcoa  (cytosol_0)
   Genes: acMicro-1_CDS_1468 or acMicro-1_CDS_967 or acMicro-1_CDS_1581
2. fatty-acid--CoA ligase (tetradecanoate), EC 6.2.1.3
   H+ + ATP + Myristic acid + CoA => Myristoyl-CoA + AMP + PPi  (cytosol_0)
   Genes: acMicro-1_CDS_1468 or acMicro-1_CDS_967 or acMicro-1_CDS_1581

aerobic respiration I (cytochrome c)
1. NADH dehydrogenase (ubiquinone-8 ), EC 1.6.5.3
   H+ + Ubiquinone-8 + NADH => Ubiquinol-8 + NAD  (cytosol_0)
   Genes: acMicro-1_CDS_1587

Ubiquinone and other terpenoid-quinone biosynthesis
1. O-succinylbenzoate-CoA synthase, EC 4.2.1.-
   SHCHC => Succinylbenzoate + H2O  (cytosol_0)
   Genes: acMicro-1_CDS_1225

Glyoxylate and dicarboxylate metabolism
1. 10-Formyltetrahydrofolate amidohydrolase, EC 3.5.1.10
   10-Formyltetrahydrofolate + H2O => H+ + Tetrahydrofolate + Formate  (cytosol_0)
   Genes: acMicro-1_CDS_1493
2. (S)-2-Hydroxy-acid:oxygen 2-oxidoreductase, EC 1.1.3.15
   O2 + Glycolate => Glyoxalate + H2O2  (cytosol_0)
   Genes: unknown gene and acMicro-1_CDS_1137

Benzoate degradation
1. 4-Carboxymethylbut-3-en-4-olide enol-lactonohydrolase, EC 3.1.1.24
   3-oxoadipate-enol-lactone + H2O => 3-Oxoadipate + H+  (cytosol_0)
   Genes: acMicro-1_CDS_1050

enterobacterial common antigen biosynthesis
1. UDP-N-acetylglucosamine:undecaprenylphosphate N-acetylglucosamine -1-phosphate transferase, EC 2.7.8.33
   UDP-N-acetylglucosamine + Undecaprenylphosphate <=> UMP + Undecaprenyl diphospho N-acetyl-glucosamine  (cytosol_0)
   Genes: acMicro-1_CDS_1259

Fructose and mannose metabolism
1. D-Mannose 6-phosphate 1,6-phosphomutase, EC 5.4.2.8
   D-mannose-6-phosphate <=> D-Mannose1-phosphate  (cytosol_0)
   Genes: acMicro-1_CDS_1533

Nitrogen metabolism
1. carbamate hydro-lyase, EC 4.2.1.104
   2 H+ + Carbamate <=> NH3 + CO2  (cytosol_0)
   Genes: unknown gene

aminopropanol phosphate biosynthesis II
1. L-2-amino-3-oxobutanoate decarboxylation (spontaneous)
   L-2-Amino-acetoacetate + H+ => Aminoacetone + CO2  (cytosol_0)
   Genes: unknown gene

Tropane, piperidine and pyridine alkaloid biosynthesis
1. 2-Aminoadipate 6-semialdehyde, EC 1.4.1.18
   2-Aminoadipate 6-semialdehyde => delta1-Piperideine-6-L-carboxylate + H+ + H2O  (cytosol_0)
   Genes: unknown gene

Lysine degradation
1. 6-Amino-2-oxohexanoate cyclation
   2-Oxo-6-aminocaproate => delta1-Piperideine-2-carboxylate + H+ + H2O  (cytosol_0)
   Genes: unknown gene